Reactions with no subsystem in Lactobacillus johnsonii (part 2 of 2)
Subsystem of Lactobacillus johnsonii strain UMNLJ94 (Tjmoutinho/Lactobacillus), a genome-scale metabolic model of Lactobacillus johnsonii. It holds 246 reactions and 180 genes.

reaction | equation | compartment | EC | gene rule | PMID
lactate oxidation | L-Lactate + Ubiquinone-8 -> Pyruvate + Ubiquinol-8 | cytosol | 1.1.2.3 | 33959_._347_._peg_._161 or 33959_._347_._peg_._1740 or 33959_._347_._peg_._292 or 33959_._347_._peg_._644 | -
2-Acetolactate pyruvate-lyase (carboxylating) | TPP + ALCTT <-> Pyruvate + 2-Hydroxyethyl-ThPP | cytosol | 2.2.1.6 | 33959_._347_._peg_._434 | -
Biuret amidohydrolase | H2O + H+ + Biuret <-> CO2 + NH3 + Urea | cytosol | 3.5.1.84 | 33959_._347_._peg_._1289 or 33959_._347_._peg_._919 | -
Undecaprenyl-diphospho-N-acetylmuramoyl-(N-acetylglucosamine)- | ATP + NH3 + Undecaprenyl-diphospho-N-acetylmuramoyl-(N-acetylglucosamine)-L-alanyl-D-glutamyl-L-lysyl-D-alanyl-D-alanine -> ADP + Phosphate + H+ + Undecaprenyl-diphospho-N-acetylmuramoyl-(N-acetylglucosamine)-L-alanyl-D-glutaminyl-L-lysyl-D-alanyl-D-alanine | cytosol | 6.3.1.2 | 33959_._347_._peg_._851 | -
guanylate kinase (GMP:dATP) | H+ + dATP + GMP <-> GDP + dADP | cytosol | - | 33959_._347_._peg_._1126 | -
rxn03282 | NAD + 5beta-Cholestane-3alpha,7alpha,26-triol <-> NADH + H+ + 3alpha,7alpha-Dihydroxy-5beta-cholestan-26-al | cytosol | 1.1.1.1 | 33959_._347_._peg_._38 | -
Isomaltose 6-alpha-D-glucanohydrolase | H2O + Brachiose -> 2 D-Glucose | cytosol | 3.2.1.10 | 33959_._347_._peg_._719 | -
RNA transcription | -> RNA transcription | cytosol | - | (33959_._347_._peg_._956 or 33959_._347_._peg_._96) and 33959_._347_._peg_._1036 and 33959_._347_._peg_._1594 and 33959_._347_._peg_._1652 and 33959_._347_._peg_._1671 and 33959_._347_._peg_._246 and 33959_._347_._peg_._278 and 33959_._347_._peg_._279 and 33959_._347_._peg_._957 | -
CDP-diacylglycerol synthetase (n-C12:0) | CTP + 1,2-didodecanoyl-sn-glycerol 3-phosphate <-> PPi + H+ + CDP-1,2-didodecanoylglycerol | cytosol | 2.7.7.41 | 33959_._347_._peg_._1599 | -
alpha-D-Hexose 1-phosphate 1,6-phosphomutase | alpha-D-Hexose 1-phosphate <-> alpha-D-Hexose 6-phosphate | cytosol | 5.4.2.2 | 33959_._347_._peg_._722 | -
aminopeptidase | H2O + Ala-Leu -> L-Alanine + L-Leucine | cytosol | 3.4.13.18 | 33959_._347_._peg_._1102 or 33959_._347_._peg_._1137 | -
isotetradecanoyl-lipoteichoic acid synthesis (n=24), linked, unsubstituted | 24 CDPglycerol + Diglucosyl-1,2 diisotetradecanoylglycerol <-> 24 CMP + 24 H+ + Isotetradecanoyllipoteichoic acid (n=24), linked, unsubstituted | cytosol | 2.7.8.12 | 33959_._347_._peg_._632 | -
isotetradecanoyl-lipoteichoic acid synthesis (n=24), unlinked, D-alanine substituted | 24 ATP + 24 D-Alanine + Isotetradecanoyllipoteichoic acid (n=24), linked, unsubstituted -> 24 PPi + 24 AMP + 48 H+ + Isotetradecanoyllipoteichoic acid (n=24), linked, D-alanine substituted | cytosol | - | 33959_._347_._peg_._372 | -
isotetradecanoyl-lipoteichoic acid synthesis (n=24), linked, glucose substituted | 24 UDP-glucose + Isotetradecanoyllipoteichoic acid (n=24), linked, unsubstituted <-> 24 UDP + Isotetradecanoyllipoteichoic acid (n=24), linked, glucose substituted | cytosol | 2.4.1.52 | 33959_._347_._peg_._638 | -
Secondary_alcohol:NAD+ oxidoreductase | NAD + Secondary alcohol <-> NADH + H+ + Ketone | cytosol | 1.1.1.1 | 33959_._347_._peg_._38 | -
Protein biosynthesis | -> Protein biosynthesis | cytosol | - | (33959_._347_._peg_._760 or 33959_._347_._peg_._858) and 33959_._347_._peg_._1031 and 33959_._347_._peg_._1038 and 33959_._347_._peg_._1039 and 33959_._347_._peg_._1045 and 33959_._347_._peg_._1116 and 33959_._347_._peg_._1123 and 33959_._347_._peg_._1138 and 33959_._347_._peg_._1139 and 33959_._347_._peg_._1191 and 33959_._347_._peg_._1198 and 33959_._347_._peg_._1277 and 33959_._347_._peg_._1278 and 33959_._347_._peg_._1336 and 33959_._347_._peg_._1533 and 33959_._347_._peg_._1604 and 33959_._347_._peg_._1639 and 33959_._347_._peg_._1642 and 33959_._347_._peg_._1644 and 33959_._347_._peg_._1651 and 33959_._347_._peg_._1677 and 33959_._347_._peg_._1680 and 33959_._347_._peg_._171 and 33959_._347_._peg_._172 and 33959_._347_._peg_._1818 and 33959_._347_._peg_._1851 and 33959_._347_._peg_._1907 and 33959_._347_._peg_._1930 and 33959_._347_._peg_._1939 and 33959_._347_._peg_._197 and 33959_._347_._peg_._238 and 33959_._347_._peg_._239 and 33959_._347_._peg_._245 and 33959_._347_._peg_._247 and 33959_._347_._peg_._248 and 33959_._347_._peg_._249 and 33959_._347_._peg_._253 and 33959_._347_._peg_._254 and 33959_._347_._peg_._255 and 33959_._347_._peg_._256 and 33959_._347_._peg_._257 and 33959_._347_._peg_._258 and 33959_._347_._peg_._259 and 33959_._347_._peg_._260 and 33959_._347_._peg_._261 and 33959_._347_._peg_._262 and 33959_._347_._peg_._263 and 33959_._347_._peg_._264 and 33959_._347_._peg_._265 and 33959_._347_._peg_._266 and 33959_._347_._peg_._267 and 33959_._347_._peg_._268 and 33959_._347_._peg_._269 and 33959_._347_._peg_._270 and 33959_._347_._peg_._271 and 33959_._347_._peg_._272 and 33959_._347_._peg_._273 and 33959_._347_._peg_._275 and 33959_._347_._peg_._276 and 33959_._347_._peg_._281 and 33959_._347_._peg_._286 and 33959_._347_._peg_._299 and 33959_._347_._peg_._621 and 33959_._347_._peg_._622 and 33959_._347_._peg_._623 and 33959_._347_._peg_._668 and 33959_._347_._peg_._706 and 33959_._347_._peg_._710 and 33959_._347_._peg_._750 and 33959_._347_._peg_._751 and 33959_._347_._peg_._764 and 33959_._347_._peg_._863 and 33959_._347_._peg_._864 and 33959_._347_._peg_._879 and 33959_._347_._peg_._880 | -
CDP-diacylglycerol synthetase (n-C16:1) | CTP + 1,2-dihexadec-9-enoyl-sn-glycerol 3-phosphate <-> PPi + H+ + CDP-1,2-dihexadec-9-enoylglycerol | cytosol | 2.7.7.41 | 33959_._347_._peg_._1599 | -
anteisopentadecanoyl-phosphatidate cytidylyltransferase | CTP + 1,2-dianteisopentadecanoyl-sn-glycerol 3-phosphate <-> PPi + H+ + CDP-1,2-dianteisopentadecanoylglycerol | cytosol | 2.7.7.41 | 33959_._347_._peg_._1599 | -
Maltodextrin glucosidase (dextrin) | 5 H2O + Dextrin -> 6 D-Glucose | cytosol | - | 33959_._347_._peg_._719 | -
UDPglucosamine 4-epimerase | UDP-glucosamine <-> UDP-galactosamine | cytosol | 5.1.3.16 | 33959_._347_._peg_._783 or 33959_._347_._peg_._813 | -
Arbutin 6-phosphate glucohydrolase | H2O + Arbutin-6P <-> D-glucose-6-phosphate + Quinol | cytosol | 3.2.1.86 | 33959_._347_._peg_._1159 or 33959_._347_._peg_._12 or 33959_._347_._peg_._1301 or 33959_._347_._peg_._1620 or 33959_._347_._peg_._696 or 33959_._347_._peg_._702 or 33959_._347_._peg_._921 | -
6-phospho-beta-glucosidase | H2O + Salicin-6P -> D-glucose-6-phosphate + Saligenin | cytosol | - | 33959_._347_._peg_._1159 or 33959_._347_._peg_._12 or 33959_._347_._peg_._1301 or 33959_._347_._peg_._1620 or 33959_._347_._peg_._696 or 33959_._347_._peg_._702 or 33959_._347_._peg_._921 | -
rxn04132 | H2O + 5-Hydroxyisourate -> CO2 + H+ + (R)-Allantoin | cytosol | - | - | -
L-Lactate dehydrogenase (menaquinone) | L-Lactate + Menaquinone 8 -> Pyruvate + Menaquinol 8 | cytosol | 1.1.2.3 | 33959_._347_._peg_._161 or 33959_._347_._peg_._1740 or 33959_._347_._peg_._292 or 33959_._347_._peg_._644 | -
anteisopentadecanoyl-lipoteichoic acid synthesis (n=24), linked, unsubstituted | 24 CDPglycerol + Diglucosyl-1,2 dianteisopentadecanoylglycerol <-> 24 CMP + 24 H+ + Anteisopentadecanoyllipoteichoic acid (n=24), linked, unsubstituted | cytosol | 2.7.8.12 | 33959_._347_._peg_._632 | -
anteisopentadecanoyl-lipoteichoic acid synthesis (n=24), linked, glucose substituted | 24 UDP-glucose + Anteisopentadecanoyllipoteichoic acid (n=24), linked, unsubstituted <-> 24 UDP + Anteisopentadecanoyllipoteichoic acid (n=24), linked, glucose substituted | cytosol | 2.4.1.52 | 33959_._347_._peg_._638 | -
anteisopentadecanoyl-lipoteichoic acid synthesis (n=24), unlinked, D-alanine substituted | 24 ATP + 24 D-Alanine + Anteisopentadecanoyllipoteichoic acid (n=24), linked, unsubstituted -> 24 PPi + 24 AMP + 47 H+ + Anteisopentadecanoyllipoteichoic acid (n=24), linked, D-alanine substituted | cytosol | - | 33959_._347_._peg_._372 | -
ATP:protein-L-histidine N(pi)-phosphotransferase | ATP + Protein histidine <-> ADP + H+ + Protein N-pros-phosphohistidine | cytosol | 2.7.13.1 | 33959_._347_._peg_._360 or 33959_._347_._peg_._678 | -
CDP-diacylglycerol synthetase (n-C18:1) | CTP + 1,2-dioctadec-11-enoyl-sn-glycerol 3-phosphate <-> PPi + H+ + CDP-1,2-dioctadec-11-enoylglycerol | cytosol | 2.7.7.41 | 33959_._347_._peg_._1599 | -
rxn06750 | CMP-N-acetylneuraminate + GM2 <-> CMP + H+ + GD2 | cytosol | 2.4.99.8 | 33959_._347_._peg_._1130 | -
CDP-diacylglycerol synthetase (n-C16:0) | CTP + 1,2-dihexadecanoyl-sn-glycerol 3-phosphate <-> PPi + H+ + CDP-1,2-dihexadecanoylglycerol | cytosol | 2.7.7.41 | 33959_._347_._peg_._1599 | -
PPTT | Isopentenyldiphosphate + pendp -> PPi + H+ + all-trans-Hexaprenyl diphosphate | cytosol | 2.5.1.-, 2.5.1.33 | 33959_._347_._peg_._759 | -
trans-hexaprenyltranstransferase | Isopentenyldiphosphate + all-trans-Hexaprenyl diphosphate -> PPi + H+ + all-trans-Heptaprenyl diphosphate | cytosol | 2.5.1.-, 2.5.1.30 | 33959_._347_._peg_._759 | -
rxn12008 | Isopentenyldiphosphate + all-trans-Heptaprenyl diphosphate -> PPi + H+ + Farnesylfarnesylgeraniol | cytosol | 2.5.1.- | - | -
[Protein]-L-serine epimerase | Protein serine <-> [Protein]-D-serine | cytosol | 5.1.1.16 | 33959_._347_._peg_._676 | -
ADP:D-ribose-5-phosphate adenylyltransferase | ADP + ribose-5-phosphate <-> Phosphate + ADPribose | cytosol | 2.7.7.35 | 33959_._347_._peg_._640 | -
isopentadecanoyl-lipoteichoic acid synthesis (n=24), linked, unsubstituted | 24 CDPglycerol + Diglucosyl-1,2 diisopentadecanoylglycerol <-> 24 CMP + 24 H+ + Isopentadecanoyllipoteichoic acid (n=24), linked, unsubstituted | cytosol | 2.7.8.12 | 33959_._347_._peg_._632 | -
isopentadecanoyl-lipoteichoic acid synthesis (n=24), linked, glucose substituted | 24 UDP-glucose + Isopentadecanoyllipoteichoic acid (n=24), linked, unsubstituted <-> 24 UDP + Isopentadecanoyllipoteichoic acid (n=24), linked, glucose substituted | cytosol | 2.4.1.52 | 33959_._347_._peg_._638 | -
isopentadecanoyl-lipoteichoic acid synthesis (n=24), unlinked, D-alanine substituted | 24 ATP + 24 D-Alanine + Isopentadecanoyllipoteichoic acid (n=24), linked, unsubstituted -> 24 PPi + 24 AMP + 48 H+ + Isopentadecanoyllipoteichoic acid (n=24), linked, D-alanine substituted | cytosol | - | 33959_._347_._peg_._372 | -
CMP-N-acetylneuraminate:alpha-N-acetylneuraminyl-2,3-beta-D-galactoside alpha-2,8-N-acetylneuraminyltransferase | CMP-N-acetylneuraminate + alpha-N-Acetylneuraminyl-2,3-beta-D-galactosyl-R <-> CMP + H+ + alpha-N-Acetylneuraminyl-2,8-alpha-N-acetylneuraminyl-2,3-beta-D- galactosyl-R | cytosol | 2.4.99.8 | 33959_._347_._peg_._1130 | -
Lysolecithin 2,3-acylmutase | 3-Lysolecithin <-> 2-Lysolecithin | cytosol | 5.4.1.1 | 33959_._347_._peg_._1706 | -
isopentadecanoyl-phosphatidate cytidylyltransferase | CTP + 1,2-diisopentadecanoyl-sn-glycerol 3-phosphate <-> PPi + H+ + CDP-1,2-diisopentadecanoylglycerol | cytosol | 2.7.7.41 | 33959_._347_._peg_._1599 | -
Dihydrolipoamide:NAD+ oxidoreductase | NAD + Dihydrolipoamide <-> NADH + H+ + Lipoamide | cytosol | 1.8.1.4 | 33959_._347_._peg_._781 | -
6-phospho-beta-D-glucosyl-(1->4)-D-glucose 6-phosphoglucohydrolase | H2O + cellobiose 6-phoshate -> D-Glucose + D-glucose-6-phosphate | cytosol | 3.2.1.86 | (33959_._347_._peg_._1159 or 33959_._347_._peg_._12 or 33959_._347_._peg_._1301 or 33959_._347_._peg_._1620 or 33959_._347_._peg_._696 or 33959_._347_._peg_._702 or 33959_._347_._peg_._921) or (33959_._347_._peg_._1159 or 33959_._347_._peg_._12 or 33959_._347_._peg_._1301 or 33959_._347_._peg_._1620 or 33959_._347_._peg_._696 or 33959_._347_._peg_._702 or 33959_._347_._peg_._921) | -
myristoyl-lipoteichoic acid synthesis (n=24), linked, unsubstituted | 24 CDPglycerol + Diglucosyl-1,2 dimyristoylglycerol <-> 24 CMP + 24 H+ + Myristoyllipoteichoic acid (n=24), linked, unsubstituted | cytosol | 2.7.8.12 | 33959_._347_._peg_._632 | -
myristoyl-lipoteichoic acid synthesis (n=24), unlinked, D-alanine substituted | 24 ATP + 24 D-Alanine + Myristoyllipoteichoic acid (n=24), linked, unsubstituted -> 24 PPi + 24 AMP + 50 H+ + Myristoyllipoteichoic acid (n=24), linked, D-alanine substituted | cytosol | - | 33959_._347_._peg_._372 | -
myristoyl-lipoteichoic acid synthesis (n=24), linked, glucose substituted | 24 UDP-glucose + Myristoyllipoteichoic acid (n=24), linked, unsubstituted <-> 24 UDP + Myristoyllipoteichoic acid (n=24), linked, glucose substituted | cytosol | 2.4.1.52 | 33959_._347_._peg_._638 | -
Undecaprenyl-diphospho-N-acetylmuramoyl-(N-acetylglucosamine)- | ATP + NH3 + Undecaprenyl-diphospho-N-acetylmuramoyl--N-acetylglucosamine-L-ala-D-glu-meso-2-6-diaminopimeloyl-D-ala-D-ala -> ADP + Phosphate + H+ + Undecaprenyl-diphospho-N-acetylmuramoyl-(N-acetylglucosamine)-L-alanyl-D-glutaminyl-meso-2,6-diaminopimeloyl-D-alanyl-D-alanine | cytosol | 6.3.1.2 | 33959_._347_._peg_._851 | -
CDP-glycerol:poly(glycerophosphate) glycerophosphotransferase | 45 CDPglycerol + N-Acetyl-beta-D-mannosaminyl-1,4-N-acetyl-D- glucosaminyldiphosphoundecaprenol <-> 45 CMP + 45 H+ + Prenol-45n teichoic acid | cytosol | 2.7.8.12 | 33959_._347_._peg_._632 and 33959_._347_._peg_._632 | -
Poly(glycerol-phosphate) alpha-glucosyltransferase | 45 UDP-glucose + Prenol-45n teichoic acid <-> 45 UDP + Prenol-45n teichoic acid-glucose substituted | cytosol | 2.4.1.52 | 33959_._347_._peg_._638 | -
D-alanine-poly(phosphoribitol) ligase | 45 ATP + 45 D-Alanine + Prenol-45n teichoic acid -> 45 PPi + 45 AMP + 90 H+ + Prenol-45n teichoic acid-alanine substituted | cytosol | 6.1.1.13 | 33959_._347_._peg_._372 and 33959_._347_._peg_._374 and 33959_._347_._peg_._375 | -
adenylate kinase (Inorganic triphosphate) | AMP + Triphosphate <-> ADP + PPi | cytosol | - | 33959_._347_._peg_._251 | -
rxn04133 | H2O + 5-Hydroxyisourate -> CO2 + H+ + Allantoin | cytosol | - | - | -
palmitoyl-lipoteichoic acid synthesis (n=24), linked, unsubstituted | 24 CDPglycerol + Diglucosyl-1,2 dipalmitoylglycerol <-> 24 CMP + 24 H+ + Palmitoyllipoteichoic acid (n=24), linked, unsubstituted | cytosol | 2.7.8.12 | 33959_._347_._peg_._632 | -
palmitoyl-lipoteichoic acid synthesis (n=24), linked, glucose substituted | 24 UDP-glucose + Palmitoyllipoteichoic acid (n=24), linked, unsubstituted <-> 24 UDP + Palmitoyllipoteichoic acid (n=24), linked, glucose substituted | cytosol | 2.4.1.52 | 33959_._347_._peg_._638 | -
palmitoyl-lipoteichoic acid synthesis (n=24), unlinked, D-alanine substituted | 24 ATP + 24 D-Alanine + Palmitoyllipoteichoic acid (n=24), linked, unsubstituted -> 24 PPi + 24 AMP + 48 H+ + Palmitoyllipoteichoic acid (n=24), linked, D-alanine substituted | cytosol | - | 33959_._347_._peg_._372 | -
hydrogen peroxide reductase (thioredoxin) | H2O2 + trdrd -> 2 H2O + trdox | cytosol | 1.11.1.- | Thioredoxin | -
CDP-diacylglycerol synthetase (n-C14:0) | CTP + 1,2-ditetradecanoyl-sn-glycerol 3-phosphate <-> PPi + H+ + CDP-1,2-ditetradecanoylglycerol | cytosol | 2.7.7.41 | 33959_._347_._peg_._1599 | -
Lysophospholipase L2 (2-acylglycerophosphoglycerol, n-C18:0) | H+ + ocdca + Glycerophosphoglycerol -> H2O + 2-Acyl-sn-glycero-3-phosphoglycerol octadecanoyl | cytosol | 3.1.1.5 | - | -
Phospholipase A1 (phosphatidylglycerol, n-C18:0) (periplasm) | H+ + ocdca + 2-Acyl-sn-glycero-3-phosphoglycerol octadecanoyl -> H2O + Phosphatidylglycerol dioctadecanoyl | cytosol | 3.1.1.32 | - | -
stearoyl-cardiolipin synthase | 2 Phosphatidylglycerol dioctadecanoyl -> Glycerol + Stearoylcardiolipin (B. subtilis) | cytosol | - | - | -
2-octaprenyl-6-methoxyphenol hydroxylase | O2 + 2-Octaprenyl-6-methoxyphenol -> H2O + 2-Octaprenyl-6-methoxy-1,4-benzoquinone | cytosol | - | - | -
Adenosine 3',5'-bisphosphate 3'-phosphohydrolase | H2O + Adenosine 3-5-bisphosphate -> Phosphate + AMP | cytosol | 3.1.3.7 | - | -
Lysophospholipase L2 (2-acylglycerophosphoethanolamine, n-C18:0) | H+ + Glycerophosphoethanolamine + ocdca -> H2O + 2-Acyl-sn-glycero-3-phosphoethanolamine (n-C18:0) | cytosol | 3.1.1.5 | - | -
Phospholipase A1 (phosphatidylethanolamine, n-C18:0) (periplasm) | H+ + ocdca + 2-Acyl-sn-glycero-3-phosphoethanolamine (n-C18:0) -> H2O + phosphatidylethanolamine dioctadecanoyl | cytosol | 3.1.1.32 | - | -
2-octaprenylphenol hydroxylase | O2 + 2 2-Octaprenylphenol -> 2 2-Octaprenyl-6-hydroxyphenol | cytosol | - | - | -
TECA4S | H2O + 30 UDP-glucose + 30 UDP-N-acetyl-D-galactosamine -> 30 UDP + 30 H+ + 30 UMP + tcam | cytosol | - | - | -
S-Adenosyl-L-methionine:unsaturated-phospholipid methyltransferase (methenylating) | S-Adenosyl-L-methionine + Phospholipid olefinic fatty acid <-> S-Adenosyl-homocysteine + H+ + Phospholipid methylene fatty acid | cytosol | 2.1.1.16 | 33959_._347_._peg_._964 | -
S-adenosylmethione:2-demthylmenaquinone methyltransferase (menaquinone 7) | S-Adenosyl-homocysteine + H+ + Menaquinone 7 -> S-Adenosyl-L-methionine + 2dmmq7 | cytosol | - | - | -
1,4-dihydroxy-2-naphthoate octaprenyltransferase | NADH + CO2 + PPi + H+ + 2dmmq7 -> NAD + 1-4-Dihydroxy-2-naphthoate + all-trans-Heptaprenyl diphosphate | cytosol | - | - | -
6-methyl-trans-oct-2-enoyl-ACP:NADP+ oxidoreductase (A-specific) | NADPH + H+ + 6-methyl-trans-oct-2-enoyl-ACP -> NADP + 6-methyl-octanoyl-ACP | cytosol | 1.3.1.0 | - | -
6-methyl-octanoyl-ACP:malonyl-[acyl-carrier-protein] C-acyltransferase (decarboxylating) | Malonyl-acyl-carrierprotein- + 6-methyl-octanoyl-ACP -> CO2 + ACP + 8-methyl-3-oxo-decanoyl-ACP | cytosol | 2.3.1.0 | - | -
2-methylbutanoyl-CoA:[acyl-carrier-protein] transferase | 2-Methylbutyryl-CoA + ACP -> CoA + H+ + 2-methylbutyryl-ACP | cytosol | 2.3.1.0 | - | -
4-methyl-3-oxo-hexanoyl-ACP:malonyl-[acyl-carrier-protein] C-acyltransferase (decarboxylating) | Malonyl-acyl-carrierprotein- + 2-methylbutyryl-ACP -> CO2 + ACP + 4-methyl-3-oxo-hexanoyl-ACP | cytosol | 2.3.1.0 | - | -
Fatty acid biosynthesis (n-C18:0) | 8 H2O + 16 NADP + 7 CO2 + 7 ACP + Octadecanoyl-ACP -> 16 NADPH + 15 H+ + Acetoacetyl-ACP + 7 Malonyl-acyl-carrierprotein- | cytosol | - | - | -
12-methyl-tetra-decanoyl-ACP:malonyl-[acyl-carrier-protein] C-acyltransferase (decarboxylating) | Malonyl-acyl-carrierprotein- + 12-methyl-tetra-decanoyl-ACP -> CO2 + ACP + 14-methyl-3-oxo-hexa-decanoyl-ACP | cytosol | 2.3.1.0 | - | -
3-methylbutanoyl-CoA:[acyl-carrier-protein] transferase | Isovaleryl-CoA + ACP -> CoA + H+ + isovaleryl-ACP | cytosol | 2.3.1.0 | - | -
3-methylbutanoyl-ACP:malonyl-[acyl-carrier-protein] C-acyltransferase (decarboxylating) | Malonyl-acyl-carrierprotein- + isovaleryl-ACP -> CO2 + ACP + 5-methyl-3-oxo-hexanoyl-ACP | cytosol | 2.3.1.0 | - | -
5-methyl-3-oxo-hexanoyl-ACP:NADP+ oxidoreductase | NADPH + H+ + 5-methyl-3-oxo-hexanoyl-ACP -> NADP + 5-methyl-3-hydroxy-hexanoyl-ACP | cytosol | 1.1.1.0 | - | -
5-methyl-3-hydroxy-hexanoyl-ACP hydro-lyase | 5-methyl-3-hydroxy-hexanoyl-ACP -> H2O + 5-methyl-trans-hex-2-enoyl-ACP | cytosol | 4.2.1.0 | - | -
5-methyl-trans-hex-2-enoyl-ACP:NADP+ oxidoreductase (A-specific) | NADPH + H+ + 5-methyl-trans-hex-2-enoyl-ACP -> NADP + 5-methyl-hexanoyl-ACP | cytosol | 1.3.1.0 | - | -
5-methyl-hexanoyl-ACP:malonyl-[acyl-carrier-protein] C-acyltransferase (decarboxylating) | Malonyl-acyl-carrierprotein- + 5-methyl-hexanoyl-ACP -> CO2 + ACP + 7-methyl-3-oxo-octanoyl-ACP | cytosol | 2.3.1.0 | - | -
7-methyl-3-oxo-octanoyl-ACP:NADP+ oxidoreductase | NADPH + H+ + 7-methyl-3-oxo-octanoyl-ACP -> NADP + 7-methyl-3-hydroxy-octanoyl-ACP | cytosol | 1.1.1.0 | - | -
7-methyl-3-hydroxy-octanoyl-ACP hydro-lyase | 7-methyl-3-hydroxy-octanoyl-ACP -> H2O + 7-methyl-trans-oct-2-enoyl-ACP | cytosol | 4.2.1.0 | - | -
7-methyl-trans-oct-2-enoyl-ACP:NADP+ oxidoreductase (A-specific) | NADPH + H+ + 7-methyl-trans-oct-2-enoyl-ACP -> NADP + 7-methyl-octanoyl-ACP | cytosol | 1.3.1.0 | - | -
7-methyl-octanoyl-ACP:malonyl-[acyl-carrier-protein] C-acyltransferase (decarboxylating) | Malonyl-acyl-carrierprotein- + 7-methyl-octanoyl-ACP -> CO2 + ACP + 9-methyl-3-oxo-decanoyl-ACP | cytosol | 2.3.1.0 | - | -
9-methyl-3-oxo-decanoyl-ACP:NADP+ oxidoreductase | NADPH + H+ + 9-methyl-3-oxo-decanoyl-ACP -> NADP + 9-methyl-3-hydroxy-decanoyl-ACP | cytosol | 1.1.1.0 | - | -
9-methyl-3-hydroxy-decanoyl-ACP hydro-lyase | 9-methyl-3-hydroxy-decanoyl-ACP -> H2O + 9-methyl-trans-dec-2-enoyl-ACP | cytosol | 4.2.1.0 | - | -
9-methyl-trans-dec-2-enoyl-ACP:NADP+ oxidoreductase (A-specific) | NADPH + H+ + 9-methyl-trans-dec-2-enoyl-ACP -> NADP + 9-methyl-decanoyl-ACP | cytosol | 1.3.1.0 | - | -
9-methyl-decanoyl-ACP:malonyl-[acyl-carrier-protein] C-acyltransferase (decarboxylating) | Malonyl-acyl-carrierprotein- + 9-methyl-decanoyl-ACP -> CO2 + ACP + 11-methyl-3-oxo-dodecanoyl-ACP | cytosol | 2.3.1.0 | - | -
11-methyl-3-oxo-dodecanoyl-ACP:NADP+ oxidoreductase | NADPH + H+ + 11-methyl-3-oxo-dodecanoyl-ACP -> NADP + 11-methyl-3-hydroxy-dodecanoyl-ACP | cytosol | 1.1.1.0 | - | -
11-methyl-3-hydroxy-dodecanoyl-ACP hydro-lyase | 11-methyl-3-hydroxy-dodecanoyl-ACP -> H2O + 11-methyl-trans-dodec-2-enoyl-ACP | cytosol | 4.2.1.0 | - | -
11-methyl-trans-dodec-2-enoyl-ACP:NADP+ oxidoreductase (A-specific) | NADPH + H+ + 11-methyl-trans-dodec-2-enoyl-ACP -> NADP + 11-methyl-dodecanoyl-ACP | cytosol | 1.3.1.0 | - | -
11-methyl-dodecanoyl-ACP:malonyl-[acyl-carrier-protein] C-acyltransferase (decarboxylating) | Malonyl-acyl-carrierprotein- + 11-methyl-dodecanoyl-ACP -> CO2 + ACP + 13-methyl-3-oxo-tetra-decanoyl-ACP | cytosol | 2.3.1.0 | - | -
13-methyl-3-oxo-tetra-decanoyl-ACP:NADP+ oxidoreductase | NADPH + H+ + 13-methyl-3-oxo-tetra-decanoyl-ACP -> NADP + 13-methyl-3-hydroxy-tetra-decanoyl-ACP | cytosol | 1.1.1.0 | - | -
13-methyl-3-hydroxy-tetra-decanoyl-ACP hydro-lyase | 13-methyl-3-hydroxy-tetra-decanoyl-ACP -> H2O + 13-methyl-trans-tetra-dec-2-enoyl-ACP | cytosol | 4.2.1.0 | - | -
13-methyl-trans-tetra-dec-2-enoyl-ACP:NADP+ oxidoreductase (A-specific) | NADPH + H+ + 13-methyl-trans-tetra-dec-2-enoyl-ACP -> NADP + 13-methyl-tetra-decanoyl-ACP | cytosol | 1.3.1.0 | - | -
13-methyl-tetra-decanoyl-ACP:malonyl-[acyl-carrier-protein] C-acyltransferase (decarboxylating) | Malonyl-acyl-carrierprotein- + 13-methyl-tetra-decanoyl-ACP -> CO2 + ACP + 15-methyl-3-oxo-hexa-decanoyl-ACP | cytosol | 2.3.1.0 | - | -
15-methyl-3-oxo-hexa-decanoyl-ACP:NADP+ oxidoreductase | NADPH + H+ + 15-methyl-3-oxo-hexa-decanoyl-ACP -> NADP + 15-methyl-3-hydroxy-hexa-decanoyl-ACP | cytosol | 1.1.1.0 | - | -
15-methyl-3-hydroxy-hexa-decanoyl-ACP hydro-lyase | 15-methyl-3-hydroxy-hexa-decanoyl-ACP -> H2O + 15-methyl-trans-hexa-dec-2-enoyl-ACP | cytosol | 4.2.1.0 | - | -
15-methyl-trans-hexa-dec-2-enoyl-ACP:NAD+ oxidoreductase (A-specific) | NADH + H+ + 15-methyl-trans-hexa-dec-2-enoyl-ACP -> NAD + 15-methyl-hexa-decanoyl-ACP | cytosol | 1.3.1.0 | - | -
15-methyl-hexa-decanoyl-ACP:[acyl-carrier-protein] transferase | CoA + 2 H+ + 15-methyl-hexa-decanoyl-ACP -> fa11coa + ACP | cytosol | 2.3.1.0 | - | -
15-methyl-trans-hexa-dec-2-enoyl-ACP:NADP+ oxidoreductase (A-specific) | NADPH + H+ + 15-methyl-trans-hexa-dec-2-enoyl-ACP -> NADP + 15-methyl-hexa-decanoyl-ACP | cytosol | 1.3.1.0 | - | -
14-methyl-3-oxo-hexa-decanoyl-ACP:NADP+ oxidoreductase | NADPH + H+ + 14-methyl-3-oxo-hexa-decanoyl-ACP -> NADP + 14-methyl-3-hydroxy-hexa-decanoyl-ACP | cytosol | 1.1.1.0 | - | -
14-methyl-3-hydroxy-hexa-decanoyl-ACP hydro-lyase | 14-methyl-3-hydroxy-hexa-decanoyl-ACP -> H2O + 14-methyl-trans-hexa-dec-2-enoyl-ACP | cytosol | 4.2.1.0 | - | -
14-methyl-trans-hexa-dec-2-enoyl-ACP:NADP+ oxidoreductase (A-specific) | NADPH + H+ + 14-methyl-trans-hexa-dec-2-enoyl-ACP -> NADP + 14-methyl-hexa-decanoyl-ACP | cytosol | 1.3.1.0 | - | -
14-methyl-hexa-decanoyl-ACP:[acyl-carrier-protein] transferase | CoA + 2 H+ + 14-methyl-hexa-decanoyl-ACP -> fa12coa + ACP | cytosol | 2.3.1.0 | - | -
4-methyl-hexanoyl-ACP:malonyl-[acyl-carrier-protein] C-acyltransferase (decarboxylating) | Malonyl-acyl-carrierprotein- + 4-methyl-hexanoyl-ACP -> CO2 + ACP + 6-methyl-3-oxo-octanoyl-ACP | cytosol | 2.3.1.0 | - | -
6-methyl-3-oxo-octanoyl-ACP:NADP+ oxidoreductase | NADPH + H+ + 6-methyl-3-oxo-octanoyl-ACP -> NADP + 6-methyl-3-hydroxy-octanoyl-ACP | cytosol | 1.1.1.0 | - | -
6-methyl-3-hydroxy-octanoyl-ACP hydro-lyase | 6-methyl-3-hydroxy-octanoyl-ACP -> H2O + 6-methyl-trans-oct-2-enoyl-ACP | cytosol | 4.2.1.0 | - | -
8-methyl-decanoyl-ACP:malonyl-[acyl-carrier-protein] C-acyltransferase (decarboxylating) | Malonyl-acyl-carrierprotein- + 8-methyl-decanoyl-ACP -> CO2 + ACP + 10-methyl-3-oxo-dodecanoyl-ACP | cytosol | 2.3.1.0 | - | -
10-methyl-3-oxo-dodecanoyl-ACP:NADP+ oxidoreductase | NADPH + H+ + 10-methyl-3-oxo-dodecanoyl-ACP -> NADP + 10-methyl-3-hydroxy-dodecanoyl-ACP | cytosol | 1.1.1.0 | - | -
10-methyl-3-hydroxy-dodecanoyl-ACP hydro-lyase | 10-methyl-3-hydroxy-dodecanoyl-ACP -> H2O + 10-methyl-trans-dodec-2-enoyl-ACP | cytosol | 4.2.1.0 | - | -
10-methyl-trans-dodec-2-enoyl-ACP:NAD+ oxidoreductase (A-specific) | NADH + H+ + 10-methyl-trans-dodec-2-enoyl-ACP -> NAD + 10-methyl-dodecanoyl-ACP | cytosol | 1.3.1.0 | - | -
10-methyl-dodecanoyl-ACP:malonyl-[acyl-carrier-protein] C-acyltransferase (decarboxylating) | Malonyl-acyl-carrierprotein- + 10-methyl-dodecanoyl-ACP -> CO2 + ACP + 12-methyl-3-oxo-tetra-decanoyl-ACP | cytosol | 2.3.1.0 | - | -
12-methyl-3-oxo-tetra-decanoyl-ACP:NADP+ oxidoreductase | NADPH + H+ + 12-methyl-3-oxo-tetra-decanoyl-ACP -> NADP + 12-methyl-3-hydroxy-tetra-decanoyl-ACP | cytosol | 1.1.1.0 | - | -
12-methyl-3-hydroxy-tetra-decanoyl-ACP hydro-lyase | 12-methyl-3-hydroxy-tetra-decanoyl-ACP -> H2O + 12-methyl-trans-tetra-dec-2-enoyl-ACP | cytosol | 4.2.1.0 | - | -
12-methyl-trans-tetra-dec-2-enoyl-ACP:NADP+ oxidoreductase (A-specific) | NADPH + H+ + 12-methyl-trans-tetra-dec-2-enoyl-ACP -> NADP + 12-methyl-tetra-decanoyl-ACP | cytosol | 1.3.1.0 | - | -
4-methyl-3-oxo-hexanoyl-ACP:NADP+ oxidoreductase | NADPH + H+ + 4-methyl-3-oxo-hexanoyl-ACP -> NADP + 4-methyl-3-hydroxy-hexanoyl-ACP | cytosol | 1.1.1.0 | - | -
4-methyl-3-hydroxy-hexanoyl-ACP hydro-lyase | 4-methyl-3-hydroxy-hexanoyl-ACP -> H2O + 4-methyl-trans-hex-2-enoyl-ACP | cytosol | 4.2.1.0 | - | -
4-methyl-trans-hex-2-enoyl-ACP:NADP+ oxidoreductase (A-specific) | NADPH + H+ + 4-methyl-trans-hex-2-enoyl-ACP -> NADP + 4-methyl-hexanoyl-ACP | cytosol | 1.3.1.0 | - | -
8-methyl-3-oxo-decanoyl-ACP:NADP+ oxidoreductase | NADPH + H+ + 8-methyl-3-oxo-decanoyl-ACP -> NADP + 8-methyl-3-hydroxy-decanoyl-ACP | cytosol | 1.1.1.0 | - | -
8-methyl-3-hydroxy-decanoyl-ACP hydro-lyase | 8-methyl-3-hydroxy-decanoyl-ACP -> H2O + 8-methyl-trans-dec-2-enoyl-ACP | cytosol | 4.2.1.0 | - | -
8-methyl-trans-dec-2-enoyl-ACP:NADP+ oxidoreductase (A-specific) | NADPH + H+ + 8-methyl-trans-dec-2-enoyl-ACP -> NADP + 8-methyl-decanoyl-ACP | cytosol | 1.3.1.0 | - | -